# Cardiolipin Biosynthesis CL(a-13:0/i-19:0/i-21:0/a-15:0)[rac] (SMP0468686)

Organism: Homo sapiens
Category: Metabolite Pathway / Metabolic

## Summary
Cardiolipin (CL) is an important component of the inner mitochondrial membrane where it constitutes about 20% of the total lipid composition. It is essential for the optimal function of numerous enzymes that are involved in mitochondrial energy metabolism (Wikipedia). Cardiolipin biosynthesis occurs mainly in the mitochondria, but there also exists an alternative synthesis route for CDP-diacylglycerol that takes place in the endoplasmic reticulum. This second route may supplement this pathway. All membrane-localized enzymes are coloured dark green in the image. First, dihydroxyacetone phosphate (or glycerone phosphate) from glycolysis is used by the cytosolic enzyme glycerol-3-phosphate dehydrogenase [NAD(+)] to synthesize sn-glycerol 3-phosphate. Second, the mitochondrial outer membrane enzyme glycerol-3-phosphate acyltransferase esterifies an acyl-group to the sn-1 position of sn-glycerol 3-phosphate to form 1-acyl-sn-glycerol 3-phosphate (lysophosphatidic acid or LPA). Third, the enzyme 1-acyl-sn-glycerol-3-phosphate acyltransferase converts LPA into phosphatidic acid (PA or 1,2-diacyl-sn-glycerol 3-phosphate) by esterifying an acyl-group to the sn-2 position of the glycerol backbone. PA is then transferred to the inner mitochondrial membrane to continue cardiolipin synthesis. Fourth, magnesium-dependent phosphatidate cytidylyltransferase catalyzes the conversion of PA into CDP-diacylglycerol. Fifth, CDP-diacylglycerol--glycerol-3-phosphate 3-phosphatidyltransferase synthesizes phosphatidylglycerophosphate (PGP). Sixth, phosphatidylglycerophosphatase and protein-tyrosine phosphatase dephosphorylates PGP to form phosphatidylglycerol (PG). Last, cardiolipin synthase catalyzes the synthesis of cardiolipin by transferring a phosphatidyl group from a second CDP-diacylglycerol to PG. It requires a divalent metal cation cofactor.

## References
PMID 16678169, PMID 21173190, PMID 22409430, PMID 18238778, PMID 16460752, PMID 24549054, PMID 7772607, PMID 14702039, PMID 17974005